# Cardiolipin Biosynthesis CL(i-14:0/18:2(9Z,11Z)/19:0/i-19:0) (PW244012)

Organism: Homo sapiens
Category: Metabolic

## Summary
Cardiolipin (CL) is an important component of the inner mitochondrial membrane where it constitutes about 20% of the total lipid composition. It is essential for the optimal function of numerous enzymes that are involved in mitochondrial energy metabolism (Wikipedia). Cardiolipin biosynthesis occurs mainly in the mitochondria, but there also exists an alternative synthesis route for CDP-diacylglycerol that takes place in the endoplasmic reticulum. This second route may supplement this pathway. All membrane-localized enzymes are coloured dark green in the image. First, dihydroxyacetone phosphate (or glycerone phosphate) from glycolysis is used by the cytosolic enzyme glycerol-3-phosphate dehydrogenase [NAD(+)] to synthesize sn-glycerol 3-phosphate. Second, the mitochondrial outer membrane enzyme glycerol-3-phosphate acyltransferase esterifies an acyl-group to the sn-1 position of sn-glycerol 3-phosphate to form 1-acyl-sn-glycerol 3-phosphate (lysophosphatidic acid or LPA). Third, the enzyme 1-acyl-sn-glycerol-3-phosphate acyltransferase converts LPA into phosphatidic acid (PA or 1,2-diacyl-sn-glycerol 3-phosphate) by esterifying an acyl-group to the sn-2 position of the glycerol backbone. PA is then transferred to the inner mitochondrial membrane to continue cardiolipin synthesis. Fourth, magnesium-dependent phosphatidate cytidylyltransferase catalyzes the conversion of PA into CDP-diacylglycerol. Fifth, CDP-diacylglycerol--glycerol-3-phosphate 3-phosphatidyltransferase synthesizes phosphatidylglycerophosphate (PGP). Sixth, phosphatidylglycerophosphatase and protein-tyrosine phosphatase dephosphorylates PGP to form phosphatidylglycerol (PG). Last, cardiolipin synthase catalyzes the synthesis of cardiolipin by transferring a phosphatidyl group from a second CDP-diacylglycerol to PG. It requires a divalent metal cation cofactor.

## Reactions among these elements
1. Dihydroxyacetone phosphate + NADH => Glycerol 3-phosphate + NAD; catalyst: Glycerol-3-phosphate dehydrogenase [NAD(+)], cytoplasmic (GPD1)
2. Isotetradecanoyl-CoA + Glycerol 3-phosphate => Coenzyme A + LysoPA(i-14:0/0:0); catalyst: Glycerol-3-phosphate acyltransferase (GPAM)

## Proteins
Glycerol-3-phosphate dehydrogenase [NAD(+)], cytoplasmic (GPD1, P21695); 1-Acyl-sn-glycerol-3-phosphate acyltransferase epsilon (AGPAT5, Q9NUQ2); Phosphatidate cytidylyltransferase 2 (CDS2, O95674); CDP-diacylglycerol--glycerol-3-phosphate 3-phosphatidyltransferase, mitochondrial (PGS1, Q32NB8); Phosphatidylglycerophosphatase and protein-tyrosine phosphatase 1 (PTPMT1, Q8WUK0); Cardiolipin synthase (CRLS1, Q9UJA2); Glycerol-3-phosphate acyltransferase

## Genes in the diagram
GPAM

## Metabolites
(9Z,11Z)-Octadecadienoyl-CoA; CDP-DG(i-14:0/18:2(9Z,11Z)); Coenzyme A; Cytidine monophosphate; Cytidine triphosphate; Dihydroxyacetone phosphate; Glycerol 3-phosphate; Hydrogen Ion; Isotetradecanoyl-CoA; LysoPA(i-14:0/0:0); NAD; NADH; PG(16:0/16:0); Phosphate; Pyrophosphate; Water

## References
PMID 16678169, PMID 21173190, PMID 22409430, PMID 16460752